# Cardiolipin Biosynthesis CL(10:0/a-15:0/i-15:0/i-17:0) (SMP0179791, PW181483)

Organism: Homo sapiens
Category: Metabolite Pathway / Metabolic

## Description
Cardiolipin (CL) is an important component of the inner mitochondrial membrane where it constitutes about 20% of the total lipid composition. It is essential for the optimal function of numerous enzymes that are involved in mitochondrial energy metabolism (Wikipedia). Cardiolipin biosynthesis occurs mainly in the mitochondria, but there also exists an alternative synthesis route for CDP-diacylglycerol that takes place in the endoplasmic reticulum. This second route may supplement this pathway. All membrane-localized enzymes are coloured dark green in the image. First, dihydroxyacetone phosphate (or glycerone phosphate) from glycolysis is used by the cytosolic enzyme glycerol-3-phosphate dehydrogenase [NAD(+)] to synthesize sn-glycerol 3-phosphate. Second, the mitochondrial outer membrane enzyme glycerol-3-phosphate acyltransferase esterifies an acyl-group to the sn-1 position of sn-glycerol 3-phosphate to form 1-acyl-sn-glycerol 3-phosphate (lysophosphatidic acid or LPA). Third, the enzyme 1-acyl-sn-glycerol-3-phosphate acyltransferase converts LPA into phosphatidic acid (PA or 1,2-diacyl-sn-glycerol 3-phosphate) by esterifying an acyl-group to the sn-2 position of the glycerol backbone. PA is then transferred to the inner mitochondrial membrane to continue cardiolipin synthesis. Fourth, magnesium-dependent phosphatidate cytidylyltransferase catalyzes the conversion of PA into CDP-diacylglycerol. Fifth, CDP-diacylglycerol--glycerol-3-phosphate 3-phosphatidyltransferase synthesizes phosphatidylglycerophosphate (PGP). Sixth, phosphatidylglycerophosphatase and protein-tyrosine phosphatase dephosphorylates PGP to form phosphatidylglycerol (PG). Last, cardiolipin synthase catalyzes the synthesis of cardiolipin by transferring a phosphatidyl group from a second CDP-diacylglycerol to PG. It requires a divalent metal cation cofactor.

## Reactions among these elements
1. Dihydroxyacetone phosphate + NADH => Glycerol 3-phosphate + NAD; catalysed by Glycerol-3-phosphate dehydrogenase [NAD(+)], cytoplasmic (GPD1)
2. Decanoyl-CoA + Glycerol 3-phosphate => Coenzyme A + LysoPA(10:0/0:0); catalysed by Glycerol-3-phosphate acyltransferase (GPAM), glycerol-3-phosphate acyltransferase
3. LysoPA(10:0/0:0) + Anteisopentadecanoyl-CoA => Coenzyme A + PA(10:0/a-15:0); catalysed by 1-Acyl-sn-glycerol-3-phosphate acyltransferase epsilon

## Proteins
Glycerol-3-phosphate dehydrogenase [NAD(+)], cytoplasmic (GPD1, P21695); 1-Acyl-sn-glycerol-3-phosphate acyltransferase epsilon (AGPAT5, Q9NUQ2); Phosphatidate cytidylyltransferase 2 (CDS2, O95674); CDP-diacylglycerol--glycerol-3-phosphate 3-phosphatidyltransferase, mitochondrial (PGS1, Q32NB8); Phosphatidylglycerophosphatase and protein-tyrosine phosphatase 1 (PTPMT1, Q8WUK0); Cardiolipin synthase (CRLS1, Q9UJA2); Glycerol-3-phosphate acyltransferase

## Genes in the diagram
GPAM

## Metabolites
Anteisopentadecanoyl-CoA; CDP-DG(i-15:0/i-17:0); Coenzyme A; Cytidine monophosphate; Cytidine triphosphate; Decanoyl-CoA; Dihydroxyacetone phosphate; Glycerol 3-phosphate; Hydrogen Ion; LysoPA(10:0/0:0); NAD; NADH; PA(10:0/a-15:0); PG(16:0/16:0); Phosphate; Pyrophosphate; Water

## References
PMID 16678169, PMID 21173190, PMID 22409430, PMID 16460752, PMID 24549054, PMID 7772607, PMID 14702039, PMID 17974005